A KEGG organism pathway
Organism: Herbaspirillum seropedicae SmR1 (Prokaryotes > Bacteria > Betaproteobacteria > Herbaspirillum) (part 3 of 9)
Genes are placed on KEGG's reference pathway by orthology. The organism may not use every step.

Reaction sequence 19:
(4) Nicotinate D-ribonucleotide <=> Deamino-NAD+. ATP + Nicotinate D-ribonucleotide <=> Diphosphate + Deamino-NAD+ (R03005, EC 2.7.7.1, 2.7.7.18). Catalysed by nicotinate-nucleotide adenylyltransferase: nadD (Hsero_3560); bifunctional NMN adenylyltransferase/nudix hydrolase: Hsero_4575.
(5) Deamino-NAD+ <=> NAD+. ATP + Deamino-NAD+ + L-Glutamine + H2O <=> AMP + Diphosphate + NAD+ + L-Glutamate (R00257, EC 6.3.5.1). Catalysed by NAD+ synthase (glutamine-hydrolysing): nadE (Hsero_1894), nadE (Hsero_4576).

Reaction sequence 20:
(1) D-Fructose 6-phosphate <=> D-Glucosamine 6-phosphate. L-Glutamine + D-Fructose 6-phosphate <=> L-Glutamate + D-Glucosamine 6-phosphate (R00768, EC 2.6.1.16). Catalysed by glutamine---fructose-6-phosphate transaminase (isomerizing): glmS (Hsero_4426), glmS (Hsero_4556).
(2) D-Glucosamine 6-phosphate <=> alpha-D-Glucosamine 1-phosphate. alpha-D-Glucosamine 1-phosphate <=> D-Glucosamine 6-phosphate (R02060, EC 5.4.2.10). Catalysed by phosphoglucosamine mutase: mrsA (Hsero_1385).
(3) alpha-D-Glucosamine 1-phosphate <=> N-Acetyl-alpha-D-glucosamine 1-phosphate. Acetyl-CoA + alpha-D-Glucosamine 1-phosphate <=> CoA + N-Acetyl-alpha-D-glucosamine 1-phosphate (R05332, EC 2.3.1.157). Catalysed by bifunctional UDP-N-acetylglucosamine pyrophosphorylase / glucosamine-1-phosphate N-acetyltransferase: glmU (Hsero_4423).
(4) N-Acetyl-alpha-D-glucosamine 1-phosphate <=> UDP-N-acetyl-alpha-D-glucosamine. UTP + N-Acetyl-alpha-D-glucosamine 1-phosphate <=> Diphosphate + UDP-N-acetyl-alpha-D-glucosamine (R00416, EC 2.7.7.23). Catalysed by bifunctional UDP-N-acetylglucosamine pyrophosphorylase / glucosamine-1-phosphate N-acetyltransferase: glmU.
(5) UDP-N-acetyl-alpha-D-glucosamine <=> UDP-N-acetyl-3-(1-carboxyvinyl)-D-glucosamine. Phosphoenolpyruvate + UDP-N-acetyl-alpha-D-glucosamine <=> UDP-N-acetyl-3-(1-carboxyvinyl)-D-glucosamine + Orthophosphate (R00660, EC 2.5.1.7). Catalysed by UDP-N-acetylglucosamine 1-carboxyvinyltransferase: murA (Hsero_4071), murA (Hsero_4502).
(6) UDP-N-acetyl-3-(1-carboxyvinyl)-D-glucosamine <=> UDP-N-acetylmuramate. UDP-N-acetylmuramate + NAD+ <=> UDP-N-acetyl-3-(1-carboxyvinyl)-D-glucosamine + NADH + H+ (R03191, EC 1.3.1.98). Catalysed by UDP-N-acetylmuramate dehydrogenase: murB (Hsero_1426). Alternatively: UDP-N-acetylmuramate + NADP+ <=> UDP-N-acetyl-3-(1-carboxyvinyl)-D-glucosamine + NADPH + H+ (R03192, EC 1.3.1.98). Catalysed by UDP-N-acetylmuramate dehydrogenase: murB.

Reaction sequence 21:
(1) Chorismate <=> Anthranilate. Chorismate + Ammonia <=> Anthranilate + Pyruvate + H2O (R00985, EC 4.1.3.27). Catalysed by anthranilate synthase component I: trpE (Hsero_3893); anthranilate synthase component II: trpG (Hsero_3894). Alternatively: Chorismate + L-Glutamine <=> Anthranilate + Pyruvate + L-Glutamate (R00986, EC 4.1.3.27). Catalysed by anthranilate synthase component I: trpE; anthranilate synthase component II: trpG.
(2) Anthranilate <=> N-(5-Phospho-D-ribosyl)anthranilate. N-(5-Phospho-D-ribosyl)anthranilate + Diphosphate <=> Anthranilate + 5-Phospho-alpha-D-ribose 1-diphosphate (R01073, EC 2.4.2.18). Catalysed by anthranilate phosphoribosyltransferase: trpD (Hsero_3895).
(3) N-(5-Phospho-D-ribosyl)anthranilate <=> 1-(2-Carboxyphenylamino)-1-deoxy-D-ribulose 5-phosphate (R03509, EC 5.3.1.24). Catalysed by phosphoribosylanthranilate isomerase: trpF (Hsero_3293).
(4) 1-(2-Carboxyphenylamino)-1-deoxy-D-ribulose 5-phosphate <=> Indoleglycerol phosphate. 1-(2-Carboxyphenylamino)-1-deoxy-D-ribulose 5-phosphate <=> Indoleglycerol phosphate + CO2 + H2O (R03508, EC 4.1.1.48). Catalysed by indole-3-glycerol phosphate synthase: trpC (Hsero_3896).
(5) Indoleglycerol phosphate <=> L-Tryptophan. L-Serine + Indoleglycerol phosphate <=> L-Tryptophan + D-Glyceraldehyde 3-phosphate + H2O (R02722, EC 4.2.1.20). Catalysed by tryptophan synthase alpha chain: trpA (Hsero_3291); tryptophan synthase beta chain: trpB (Hsero_3292).

Reaction sequence 22:
(1) L-Glutamate <=> N-Acetyl-L-glutamate. Acetyl-CoA + L-Glutamate <=> CoA + N-Acetyl-L-glutamate (R00259, EC 2.3.1.1). Catalysed by glutamate N-acetyltransferase / amino-acid N-acetyltransferase: argJ (Hsero_0349); amino-acid N-acetyltransferase: argA (Hsero_3459).
(2) N-Acetyl-L-glutamate <=> N-Acetyl-L-glutamate 5-phosphate. ATP + N-Acetyl-L-glutamate <=> ADP + N-Acetyl-L-glutamate 5-phosphate (R02649, EC 2.7.2.8). Catalysed by acetylglutamate kinase: argB (Hsero_4301).
(3) N-Acetyl-L-glutamate 5-phosphate <=> N-Acetyl-L-glutamate 5-semialdehyde. N-Acetyl-L-glutamate 5-semialdehyde + Orthophosphate + NADP+ <=> N-Acetyl-L-glutamate 5-phosphate + NADPH + H+ (R03443, EC 1.2.1.38). Catalysed by N-acetyl-gamma-glutamyl-phosphate reductase: argC (Hsero_2792), argC (Hsero_3848).
(4) N-Acetyl-L-glutamate 5-semialdehyde <=> N-Acetylornithine. N-Acetylornithine + 2-Oxoglutarate <=> N-Acetyl-L-glutamate 5-semialdehyde + L-Glutamate (R02283, EC 2.6.1.11). Catalysed by acetylornithine/N-succinyldiaminopimelate aminotransferase: argM.
(5) N-Acetylornithine <=> L-Ornithine. N-Acetylornithine + H2O <=> Acetate + L-Ornithine (R00669, EC 3.5.1.16). Catalysed by acetylornithine deacetylase: Hsero_2776, argE (Hsero_3212). Alternatively: N-Acetylornithine + L-Glutamate <=> L-Ornithine + N-Acetyl-L-glutamate (R02282, EC 2.3.1.35). Catalysed by glutamate N-acetyltransferase / amino-acid N-acetyltransferase: argJ.

Reaction sequence 23:
(1) Acetyl-CoA + Oxaloacetate <=> Citrate. Reaction R00351 (prpC, gltA), as in step 1 of reaction sequence 3.
(2) Citrate <=> cis-Aconitate. Reaction R01325 (acnA), as in step 2 of reaction sequence 3.
(3) cis-Aconitate <=> Isocitrate. Reaction R01900 (acnA), as in step 2 of reaction sequence 3.
(4) Isocitrate <=> Glyoxylate. Isocitrate <=> Succinate + Glyoxylate (R00479, EC 4.1.3.1). Catalysed by isocitrate/methylisocitrate lyase: aceA.
(5) Acetyl-CoA + Glyoxylate <=> (S)-Malate. (S)-Malate + CoA <=> Acetyl-CoA + H2O + Glyoxylate (R00472, EC 2.3.3.9). Catalysed by malate synthase: aceB (Hsero_3029).
(6) (S)-Malate <=> Oxaloacetate. Reaction R00342 (mdh), as in step 10 of reaction sequence 3.

Reaction sequence 24:
(1) L-Aspartate <=> 4-Phospho-L-aspartate. Reaction R00480 (lysC), as in step 1 of reaction sequence 8.
(2) 4-Phospho-L-aspartate <=> L-Aspartate 4-semialdehyde. Reaction R02291 (asd), as in step 2 of reaction sequence 8.
(3) L-Aspartate 4-semialdehyde <=> L-Homoserine. L-Homoserine + NAD+ <=> L-Aspartate 4-semialdehyde + NADH + H+ (R01773, EC 1.1.1.3). Catalysed by homoserine dehydrogenase: thrA (Hsero_2094). Alternatively: L-Homoserine + NADP+ <=> L-Aspartate 4-semialdehyde + NADPH + H+ (R01775, EC 1.1.1.3). Catalysed by homoserine dehydrogenase: thrA.
(4) L-Homoserine <=> O-Phospho-L-homoserine. ATP + L-Homoserine <=> ADP + O-Phospho-L-homoserine (R01771, EC 2.7.1.39). Catalysed by homoserine kinase type II: thrB (Hsero_0450).
(5) O-Phospho-L-homoserine <=> L-Threonine. O-Phospho-L-homoserine + H2O <=> L-Threonine + Orthophosphate (R01466, EC 4.2.3.1). Catalysed by threonine synthase: thrC (Hsero_2096).

Reaction sequence 25:
(1) Nicotinate <=> 6-Hydroxynicotinate. Nicotinate + H2O + 2 Ferricytochrome <=> 6-Hydroxynicotinate + 2 Ferrocytochrome + 2 H+ (R09473, EC 1.17.2.1). Catalysed by nicotinate dehydrogenase subunit A: iorA (Hsero_1322); nicotinate dehydrogenase subunit B: Hsero_1321, coxL (Hsero_1327).
(2) 6-Hydroxynicotinate <=> 2,5-Dihydroxypyridine. 6-Hydroxynicotinate + NADH + Oxygen + H+ <=> 2,5-Dihydroxypyridine + NAD+ + CO2 + H2O (R08764, EC 1.14.13.114). Catalysed by 6-hydroxynicotinate 3-monooxygenase: Hsero_1333.
(3) 2,5-Dihydroxypyridine <=> N-Formylmaleamic acid. 2,5-Dihydroxypyridine + Oxygen <=> N-Formylmaleamic acid (R09125, EC 1.13.11.9). Catalysed by 2,5-dihydroxypyridine 5,6-dioxygenase: Hsero_1325.
(4) N-Formylmaleamic acid <=> Maleamate. N-Formylmaleamic acid + H2O <=> Maleamate + Formate (R09126, EC 3.5.1.106). Catalysed by N-formylmaleamate deformylase: Hsero_1324.
(5) Maleamate <=> Maleic acid. Maleic acid + Ammonia <=> Maleamate + H2O (R03540, EC 3.5.1.107). Catalysed by maleamate amidohydrolase: entB (Hsero_1326).
(6) Maleic acid <=> Fumarate (R01087, EC 5.2.1.1). Catalysed by maleate isomerase: Hsero_1323.

Reaction sequence 26:
(1) UDP <=> dUDP. Reaction R02018 (nrdA, nrdB), as in step 7 of reaction sequence 15.
(2) dUDP <=> dUTP. Reaction R02331 (ndk), as in step 8 of reaction sequence 15.
(3) dUTP <=> dUMP. dUTP + H2O <=> dUMP + Diphosphate (R02100, EC 3.6.1.23). Catalysed by dUTP diphosphatase: dut (Hsero_1401).
(4) dUMP <=> dTMP. dUMP + 5,10-Methylenetetrahydrofolate <=> Dihydrofolate + dTMP (R02101, EC 2.1.1.45). Catalysed by thymidylate synthase: thyA (Hsero_3444).
(5) dTMP <=> dTDP. ATP + dTMP <=> ADP + dTDP (R02094, EC 2.7.4.9). Catalysed by dTMP kinase: tmk (Hsero_2601).
(6) dTDP <=> dTTP. ATP + dTDP <=> ADP + dTTP (R02093, EC 2.7.4.6). Catalysed by nucleoside-diphosphate kinase: ndk.

Reaction sequence 27 (genes listed for only part of it):
(1) AMP <=> IMP. Reaction R00181. No gene is listed for this step.
(2) IMP <=> Inosine. IMP + H2O <=> Inosine + Orthophosphate (R01126, EC 3.1.3.5). Catalysed by 5'-nucleotidase: Hsero_4237; 5'/3'-nucleotidase: surE (Hsero_2962).
(3) From the substrate of step 1: AMP <=> Adenosine. AMP + H2O <=> Adenosine + Orthophosphate (R00183, EC 3.1.3.5). Catalysed by 5'-nucleotidase: Hsero_4237; 5'/3'-nucleotidase: surE.
(4) Adenosine <=> Inosine. Adenosine + H2O <=> Inosine + Ammonia (R01560, EC 3.5.4.4). Catalysed by purine-nucleoside/S-methyl-5'-thioadenosine phosphorylase / adenosine deaminase: Hsero_3002.
(5) Inosine <=> Hypoxanthine. Inosine + Orthophosphate <=> Hypoxanthine + alpha-D-Ribose 1-phosphate (R01863, EC 2.4.2.1). Catalysed by purine-nucleoside/S-methyl-5'-thioadenosine phosphorylase / adenosine deaminase: Hsero_3002; purine/pyrimidine-nucleoside phosphorylase: Hsero_1427.
(6) Hypoxanthine <=> Xanthine. Hypoxanthine + NAD+ + H2O <=> Xanthine + NADH + H+ (R01768, EC 1.17.1.4). Catalysed by xanthine dehydrogenase small subunit: xdhA (Hsero_3262); xanthine dehydrogenase large subunit: xdhB (Hsero_3263).
(7) Xanthine <=> Urate. Xanthine + NAD+ + H2O <=> Urate + NADH + H+ (R02103, EC 1.17.1.4). Catalysed by xanthine dehydrogenase small subunit: xdhA; xanthine dehydrogenase large subunit: xdhB.

Reaction sequence 28:
(1) IMP <=> Xanthosine 5'-phosphate. IMP + NAD+ + H2O <=> Xanthosine 5'-phosphate + NADH + H+ (R01130, EC 1.1.1.205). Catalysed by IMP dehydrogenase: guaB (Hsero_2205).
(2) Xanthosine 5'-phosphate <=> GMP. ATP + Xanthosine 5'-phosphate + Ammonia <=> AMP + Diphosphate + GMP (R01230, EC 6.3.5.2). Catalysed by GMP synthase (glutamine-hydrolysing): Hsero_0044, Hsero_0509, guaA (Hsero_2206), Hsero_2235. Alternatively: ATP + Xanthosine 5'-phosphate + L-Glutamine + H2O <=> AMP + Diphosphate + GMP + L-Glutamate (R01231, EC 6.3.5.2). Catalysed by GMP synthase (glutamine-hydrolysing): Hsero_0044, Hsero_0509, guaA, Hsero_2235.
(3) GMP <=> GDP. ATP + GMP <=> ADP + GDP (R00332, EC 2.7.4.8). Catalysed by guanylate kinase: gmk (Hsero_2130).
(4) GDP <=> GTP. ATP + GDP <=> ADP + GTP (R00330, EC 2.7.4.6). Catalysed by nucleoside-diphosphate kinase: ndk.

Reaction sequence 29:
(1) UMP <=> UDP. ATP + UMP <=> ADP + UDP (R00158, EC 2.7.4.22). Catalysed by uridylate kinase: pyrH (Hsero_2180).
(2) UDP <=> UTP. ATP + UDP <=> ADP + UTP (R00156, EC 2.7.4.6). Catalysed by nucleoside-diphosphate kinase: ndk.
(3) UTP <=> CTP. ATP + UTP + Ammonia <=> ADP + Orthophosphate + CTP (R00571, EC 6.3.4.2). Catalysed by CTP synthase: pyrG (Hsero_2772). Alternatively: ATP + UTP + L-Glutamine + H2O <=> ADP + Orthophosphate + CTP + L-Glutamate (R00573, EC 6.3.4.2). Catalysed by CTP synthase: pyrG.
(4) CTP <=> CDP. ATP + CDP <=> ADP + CTP (R00570, EC 2.7.4.6). Catalysed by nucleoside-diphosphate kinase: ndk.

Reaction sequence 30:
(1) L-Tyrosine <=> 3-(4-Hydroxyphenyl)pyruvate. L-Tyrosine + 2-Oxoglutarate <=> 3-(4-Hydroxyphenyl)pyruvate + L-Glutamate (R00734, EC 2.6.1.57, 2.6.1.9). Catalysed by histidinol-phosphate aminotransferase: hisC; aromatic-amino-acid transaminase: tyrB (Hsero_3157), tyrB (Hsero_4404).
(2) 3-(4-Hydroxyphenyl)pyruvate <=> Homogentisate. 3-(4-Hydroxyphenyl)pyruvate + Oxygen <=> Homogentisate + CO2 (R02521, EC 1.13.11.27). Catalysed by 4-hydroxyphenylpyruvate dioxygenase: Hsero_1676, Hsero_3767.
(3) Homogentisate <=> 4-Maleylacetoacetate. Homogentisate + Oxygen <=> 4-Maleylacetoacetate (R02519, EC 1.13.11.5). Catalysed by homogentisate 1,2-dioxygenase: hmgA (Hsero_1117).
(4) 4-Maleylacetoacetate <=> 4-Fumarylacetoacetate (R03181, EC 5.2.1.2). Catalysed by maleylacetoacetate isomerase: gst (Hsero_1119).
(5) 4-Fumarylacetoacetate <=> Acetoacetate + Fumarate. Acetoacetate + Fumarate <=> 4-Fumarylacetoacetate + H2O (R01364, EC 3.7.1.2). Catalysed by fumarylacetoacetase: mhpD (Hsero_1118).

Reaction sequence 31:
(1) L-Valine <=> 3-Methyl-2-oxobutanoic acid. Reaction R01214 (ilvE), as in step 5 of reaction sequence 6.
(2) 3-Methyl-2-oxobutanoic acid <=> 2-Dehydropantoate. 5,10-Methylenetetrahydrofolate + 3-Methyl-2-oxobutanoic acid + H2O <=> Tetrahydrofolate + 2-Dehydropantoate (R01226, EC 2.1.2.11). Catalysed by 3-methyl-2-oxobutanoate hydroxymethyltransferase: panB (Hsero_0617).
(3) 2-Dehydropantoate <=> (R)-Pantoate. (R)-Pantoate + NADP+ <=> 2-Dehydropantoate + NADPH + H+ (R02472, EC 1.1.1.169). Catalysed by 2-dehydropantoate 2-reductase: Hsero_1147, Hsero_1353, Hsero_1850.
(4) New starting compound: L-Aspartate <=> beta-Alanine. L-Aspartate <=> beta-Alanine + CO2 (R00489, EC 4.1.1.11). Catalysed by aspartate 1-decarboxylase: panD (Hsero_0697).
(5) (R)-Pantoate + beta-Alanine <=> Pantothenate. ATP + (R)-Pantoate + beta-Alanine <=> AMP + Diphosphate + Pantothenate (R02473, EC 6.3.2.1). Catalysed by pantoate--beta-alanine ligase: panC (Hsero_3093).

Reaction sequence 32:
(1) D-Fructose 6-phosphate + D-Glyceraldehyde 3-phosphate <=> D-Erythrose 4-phosphate + D-Xylulose 5-phosphate (R01067, EC 2.2.1.1). Catalysed by transketolase: tktA1 (Hsero_0303), tktA2 (Hsero_0304), tktA (Hsero_0506), tktC (Hsero_1105), tktB (Hsero_1106), tktA (Hsero_1415).
(2) D-Erythrose 4-phosphate + D-Fructose 6-phosphate <=> Sedoheptulose 7-phosphate + D-Glyceraldehyde 3-phosphate. Sedoheptulose 7-phosphate + D-Glyceraldehyde 3-phosphate <=> D-Erythrose 4-phosphate + D-Fructose 6-phosphate (R08575, EC 2.2.1.2). Catalysed by transaldolase: talB (Hsero_1096).
(3) Sedoheptulose 7-phosphate + D-Glyceraldehyde 3-phosphate <=> D-Ribose 5-phosphate + D-Xylulose 5-phosphate (R01641, EC 2.2.1.1). Catalysed by transketolase: tktA1, tktA2, tktA, tktC, tktB.
(4) D-Xylulose 5-phosphate <=> D-Ribulose 5-phosphate. D-Ribulose 5-phosphate <=> D-Xylulose 5-phosphate (R01529, EC 5.1.3.1). Catalysed by ribulose-phosphate 3-epimerase: rpe (Hsero_3890).
(5) D-Ribulose 5-phosphate <=> D-Ribose 5-phosphate. D-Ribose 5-phosphate <=> D-Ribulose 5-phosphate (R01056, EC 5.3.1.6). Catalysed by ribose 5-phosphate isomerase A: rpiA (Hsero_3462).

Reaction sequence 33:
(1) Pantothenate <=> D-4'-Phosphopantothenate. ATP + Pantothenate <=> ADP + D-4'-Phosphopantothenate (R03018, EC 2.7.1.33). Catalysed by type III pantothenate kinase: Hsero_4303.
(2) D-4'-Phosphopantothenate <=> (R)-4'-Phosphopantothenoyl-L-cysteine. CTP + D-4'-Phosphopantothenate + L-Cysteine <=> CMP + Diphosphate + (R)-4'-Phosphopantothenoyl-L-cysteine (R04231, EC 6.3.2.5). Catalysed by phosphopantothenoylcysteine decarboxylase / phosphopantothenate---cysteine ligase: coaBC (Hsero_1402).
(3) (R)-4'-Phosphopantothenoyl-L-cysteine <=> Pantetheine 4'-phosphate. (R)-4'-Phosphopantothenoyl-L-cysteine <=> Pantetheine 4'-phosphate + CO2 (R03269, EC 4.1.1.36). Catalysed by phosphopantothenoylcysteine decarboxylase / phosphopantothenate---cysteine ligase: coaBC.
(4) Pantetheine 4'-phosphate <=> Dephospho-CoA. ATP + Pantetheine 4'-phosphate <=> Diphosphate + Dephospho-CoA (R03035, EC 2.7.7.3). Catalysed by pantetheine-phosphate adenylyltransferase: kdtB (Hsero_4141).
(5) Dephospho-CoA <=> CoA. ATP + Dephospho-CoA <=> ADP + CoA (R00130, EC 2.7.1.24). Catalysed by dephospho-CoA kinase: coaE (Hsero_0354).

Reaction sequence 34:
(1) Pimeloyl-[acyl-carrier protein] <=> 8-Amino-7-oxononanoate. Pimeloyl-[acyl-carrier protein] + L-Alanine <=> 8-Amino-7-oxononanoate + Acyl-carrier protein + CO2 (R10124, EC 2.3.1.47). Catalysed by 8-amino-7-oxononanoate synthase: Hsero_1954, bioF (Hsero_2449).
(2) New starting compound: Pimeloyl-CoA <=> 8-Amino-7-oxononanoate. Pimeloyl-CoA + L-Alanine <=> 8-Amino-7-oxononanoate + CoA + CO2 (R03210, EC 2.3.1.47). Catalysed by 8-amino-7-oxononanoate synthase: Hsero_1954, bioF.
(3) 8-Amino-7-oxononanoate <=> 7,8-Diaminononanoate. S-Adenosyl-L-methionine + 8-Amino-7-oxononanoate <=> S-Adenosyl-4-methylthio-2-oxobutanoate + 7,8-Diaminononanoate (R03231, EC 2.6.1.62). Catalysed by adenosylmethionine---8-amino-7-oxononanoate aminotransferase: bioA (Hsero_2450).
(4) 7,8-Diaminononanoate <=> Dethiobiotin. ATP + 7,8-Diaminononanoate + CO2 <=> ADP + Orthophosphate + Dethiobiotin (R03182, EC 6.3.3.3). Catalysed by dethiobiotin synthetase: bioD (Hsero_2451).
(5) Dethiobiotin <=> Biotin. Dethiobiotin + Sulfur donor + 2 S-Adenosyl-L-methionine + 2 e- + 2 H+ <=> Biotin + 2 L-Methionine + 2 5'-Deoxyadenosine (R01078, EC 2.8.1.6). Catalysed by biotin synthase: bioB (Hsero_2447).

Reaction sequence 35:
(1) D-Galactonate <=> 2-Dehydro-3-deoxy-D-galactonate. D-Galactonate <=> 2-Dehydro-3-deoxy-D-galactonate + H2O (R03033, EC 4.2.1.6). Catalysed by galactonate dehydratase: Hsero_1029.
(2) 2-Dehydro-3-deoxy-D-galactonate <=> 2-Dehydro-3-deoxy-6-phospho-D-galactonate. ATP + 2-Dehydro-3-deoxy-D-galactonate <=> ADP + 2-Dehydro-3-deoxy-6-phospho-D-galactonate (R03387, EC 2.7.1.58). Catalysed by 2-dehydro-3-deoxygalactonokinase: dgoK (Hsero_1031).
(3) 2-Dehydro-3-deoxy-6-phospho-D-galactonate <=> D-Glyceraldehyde 3-phosphate. 2-Dehydro-3-deoxy-6-phospho-D-galactonate <=> Pyruvate + D-Glyceraldehyde 3-phosphate (R01064, EC 4.1.2.21). Catalysed by 2-dehydro-3-deoxyphosphogalactonate aldolase: dgoAa (Hsero_1030).
(4) D-Glyceraldehyde 3-phosphate <=> 3-Phospho-D-glyceroyl phosphate. Reaction R01061 (gapA), as in step 5 of reaction sequence 12.
(5) 3-Phospho-D-glyceroyl phosphate <=> 3-Phospho-D-glycerate. Reaction R01512 (pgk), as in step 4 of reaction sequence 12.

Reaction sequence 36:
(1) GTP <=> (8S)-3',8-Cyclo-7,8-dihydroguanosine 5'-triphosphate. GTP + S-Adenosyl-L-methionine + Reduced acceptor <=> (8S)-3',8-Cyclo-7,8-dihydroguanosine 5'-triphosphate + 5'-Deoxyadenosine + L-Methionine + Acceptor (R09394, EC 4.1.99.22). Catalysed by GTP 3',8-cyclase: moaA (Hsero_1884), moaA (Hsero_3644).
(2) (8S)-3',8-Cyclo-7,8-dihydroguanosine 5'-triphosphate <=> Precursor Z. (8S)-3',8-Cyclo-7,8-dihydroguanosine 5'-triphosphate + H2O <=> Precursor Z + Diphosphate (R11372, EC 4.6.1.17). Catalysed by cyclic pyranopterin monophosphate synthase: moaC (Hsero_0661).
(3) Precursor Z <=> Molybdopterin. Precursor Z + 2 Thiocarboxy-[sulfur-carrier protein] <=> Molybdopterin + 2 Sulfur-carrier protein (R09395, EC 2.8.1.12). Catalysed by molybdopterin synthase catalytic subunit: moaE (Hsero_2101).
(4) Molybdopterin <=> Adenylated molybdopterin. ATP + Molybdopterin <=> Diphosphate + Adenylated molybdopterin (R09726, EC 2.7.7.75). Catalysed by molybdopterin adenylyltransferase: mog (Hsero_1855).
(5) Adenylated molybdopterin <=> Molybdoenzyme molybdenum cofactor. Adenylated molybdopterin + Molybdate <=> Molybdoenzyme molybdenum cofactor + AMP + H2O (R09735, EC 2.10.1.1). Catalysed by molybdopterin molybdotransferase: moeA (Hsero_1882), moeA (Hsero_2097).

Reaction sequence 37:
(1) IMP <=> N6-(1,2-Dicarboxyethyl)-AMP. GTP + IMP + L-Aspartate <=> GDP + Orthophosphate + N6-(1,2-Dicarboxyethyl)-AMP (R01135, EC 6.3.4.4). Catalysed by adenylosuccinate synthase: purA (Hsero_2943).
(2) N6-(1,2-Dicarboxyethyl)-AMP <=> AMP. N6-(1,2-Dicarboxyethyl)-AMP <=> Fumarate + AMP (R01083, EC 4.3.2.2). Catalysed by adenylosuccinate lyase: purB.
(3) AMP <=> ADP. ATP + AMP <=> 2 ADP (R00127, EC 2.7.4.3). Catalysed by adenylate kinase: adk (Hsero_1171).
(4) ADP <=> ATP. ATP + NDP <=> ADP + Nucleoside triphosphate (R00331, EC 2.7.4.6). Catalysed by nucleoside-diphosphate kinase: ndk.

Reaction sequence 38:
(1) D-Ribulose 5-phosphate <=> D-Arabinose 5-phosphate. D-Arabinose 5-phosphate <=> D-Ribulose 5-phosphate (R01530, EC 5.3.1.13). Catalysed by arabinose-5-phosphate isomerase: Hsero_3968.
(2) D-Arabinose 5-phosphate <=> 3-Deoxy-D-manno-octulosonate 8-phosphate. 3-Deoxy-D-manno-octulosonate 8-phosphate + Orthophosphate <=> Phosphoenolpyruvate + D-Arabinose 5-phosphate + H2O (R03254, EC 2.5.1.55). Catalysed by 2-dehydro-3-deoxyphosphooctonate aldolase (KDO 8-P synthase): kdsA (Hsero_2771).
(3) 3-Deoxy-D-manno-octulosonate 8-phosphate <=> 3-Deoxy-D-manno-octulosonate. 3-Deoxy-D-manno-octulosonate 8-phosphate + H2O <=> 3-Deoxy-D-manno-octulosonate + Orthophosphate (R03350, EC 3.1.3.45). Catalysed by 3-deoxy-D-manno-octulosonate 8-phosphate phosphatase (KDO 8-P phosphatase): Hsero_3969.
(4) 3-Deoxy-D-manno-octulosonate <=> CMP-3-deoxy-D-manno-octulosonate. CTP + 3-Deoxy-D-manno-octulosonate <=> Diphosphate + CMP-3-deoxy-D-manno-octulosonate (R03351, EC 2.7.7.38). Catalysed by 3-deoxy-manno-octulosonate cytidylyltransferase (CMP-KDO synthetase): kdsB (Hsero_1170).

Reaction sequence 39:
(1) beta-D-Glucose 6-phosphate <=> D-Glucono-1,5-lactone 6-phosphate. beta-D-Glucose 6-phosphate + NADP+ <=> D-Glucono-1,5-lactone 6-phosphate + NADPH + H+ (R02736, EC 1.1.1.363, 1.1.1.49). Catalysed by glucose-6-phosphate 1-dehydrogenase: zwf (Hsero_1098).
(2) D-Glucono-1,5-lactone 6-phosphate <=> 6-Phospho-D-gluconate. D-Glucono-1,5-lactone 6-phosphate + H2O <=> 6-Phospho-D-gluconate (R02035, EC 3.1.1.31). Catalysed by 6-phosphogluconolactonase: Hsero_3149.
(3) 6-Phospho-D-gluconate <=> 2-Dehydro-3-deoxy-6-phospho-D-gluconate. 6-Phospho-D-gluconate <=> 2-Dehydro-3-deoxy-6-phospho-D-gluconate + H2O (R02036, EC 4.2.1.12). Catalysed by phosphogluconate dehydratase: edd (Hsero_1100).
(4) 2-Dehydro-3-deoxy-6-phospho-D-gluconate <=> D-Glyceraldehyde 3-phosphate + Pyruvate (R05605, EC 4.1.2.14). Catalysed by 2-dehydro-3-deoxyphosphogluconate aldolase / (4S)-4-hydroxy-2-oxoglutarate aldolase: eda (Hsero_1101).

Reaction sequence 40:
(1) Catechol <=> cis,cis-Muconate. Catechol + Oxygen <=> cis,cis-Muconate (R00817, EC 1.13.11.1). Catalysed by catechol 1,2-dioxygenase: isoA (Hsero_1307), catA (Hsero_3666).
(2) cis,cis-Muconate <=> (S)-5-Oxo-2,5-dihydrofuran-2-acetate (R06989, EC 5.5.1.1). Catalysed by muconate cycloisomerase: catB2 (Hsero_1306), catB2 (Hsero_3665).
(3) (S)-5-Oxo-2,5-dihydrofuran-2-acetate <=> 2-Oxo-2,3-dihydrofuran-5-acetate (R06990, EC 5.3.3.4). Catalysed by muconolactone D-isomerase: catC (Hsero_1304).
(4) 2-Oxo-2,3-dihydrofuran-5-acetate <=> 3-Oxoadipate. 2-Oxo-2,3-dihydrofuran-5-acetate + H2O <=> 3-Oxoadipate (R02991, EC 3.1.1.24). Catalysed by 3-oxoadipate enol-lactonase: catD (Hsero_1303), pcaD (Hsero_3989).

Reaction sequence 41:
(1) 3-Methyl-2-oxobutanoic acid + Acetyl-CoA <=> alpha-Isopropylmalate. alpha-Isopropylmalate + CoA <=> Acetyl-CoA + 3-Methyl-2-oxobutanoic acid + H2O (R01213, EC 2.3.3.13). Catalysed by 2-isopropylmalate synthase: leuA2 (Hsero_0939), leuA (Hsero_3432).
(2) alpha-Isopropylmalate => (2R,3S)-3-Isopropylmalate. alpha-Isopropylmalate <=> 2-Isopropylmaleate + H2O (R03968, EC 4.2.1.33). Catalysed by 3-isopropylmalate/(R)-2-methylmalate dehydratase large subunit: leuC (Hsero_3299); 3-isopropylmalate/(R)-2-methylmalate dehydratase small subunit: leuD (Hsero_3298). Then: (2R,3S)-3-Isopropylmalate <=> 2-Isopropylmaleate + H2O (R04001, EC 4.2.1.33). Catalysed by 3-isopropylmalate/(R)-2-methylmalate dehydratase large subunit: leuC; 3-isopropylmalate/(R)-2-methylmalate dehydratase small subunit: leuD.
(3) (2R,3S)-3-Isopropylmalate <=> 4-Methyl-2-oxopentanoate. (2R,3S)-3-Isopropylmalate + NAD+ <=> (2S)-2-Isopropyl-3-oxosuccinate + NADH + H+ (R04426, EC 1.1.1.85). Catalysed by 3-isopropylmalate dehydrogenase: leuB (Hsero_3297). Then: 4-Methyl-2-oxopentanoate + CO2 <=> (2S)-2-Isopropyl-3-oxosuccinate (R01652). Non-enzymatic.

Reaction sequence 42 (genes listed for only part of it):
(1) Acetyl-CoA <=> Malonyl-CoA. ATP + Acetyl-CoA + HCO3- <=> ADP + Orthophosphate + Malonyl-CoA (R00742, EC 6.4.1.2). Catalysed by acetyl-CoA carboxylase, biotin carboxylase subunit: accC (Hsero_0388), accC (Hsero_4113); acetyl-CoA carboxylase carboxyl transferase subunit alpha: accA (Hsero_1872); acetyl-CoA carboxylase carboxyl transferase subunit beta: accD (Hsero_3290); acetyl-CoA carboxylase biotin carboxyl carrier protein: accB (Hsero_0389), accB (Hsero_4112).
(2) Malonyl-CoA <=> Malonyl-[acyl-carrier protein]. Malonyl-CoA + Acyl-carrier protein <=> CoA + Malonyl-[acyl-carrier protein] (R01626, EC 2.3.1.39). Catalysed by [acyl-carrier-protein] S-malonyltransferase: fabD (Hsero_1924), fabD (Hsero_2678).
(3) From the substrate of step 1: Acetyl-CoA <=> Acetyl-[acyl-carrier protein]. Reaction R01624. No gene is listed for this step.
(4) Acetyl-[acyl-carrier protein] + Malonyl-[acyl-carrier protein] <=> Acetoacetyl-[acp]. Reaction R04355 (fabF, fabF1), as in step 1 of reaction sequence 1.
Alternative to steps 3-4: Acetyl-CoA + Malonyl-[acyl-carrier protein] <=> Acetoacetyl-[acp]. Acetyl-CoA + Malonyl-[acyl-carrier protein] <=> Acetoacetyl-[acp] + CoA + CO2 (R10707, EC 2.3.1.180). Catalysed by 3-oxoacyl-[acyl-carrier-protein] synthase III: fabH (Hsero_1923), fabH (Hsero_4208).

Reaction sequence 43:
(1) Octanoyl-[acp] <=> [Lipoyl-carrier protein E2]-N6-octanoyl-L-lysine. Octanoyl-[acp] + Lipoyl-carrier protein E2 <=> [Lipoyl-carrier protein E2]-N6-octanoyl-L-lysine + Acyl-carrier protein (R12427, EC 2.3.1.181). Catalysed by lipoyl(octanoyl) transferase: lipB (Hsero_4772).
(2) [Lipoyl-carrier protein E2]-N6-octanoyl-L-lysine <=> Enzyme N6-(dihydrolipoyl)lysine. [Lipoyl-carrier protein E2]-N6-octanoyl-L-lysine + [Fe-S] cluster scaffold protein carrying a [4Fe-4S]2+ cluster + 2 S-Adenosyl-L-methionine + 2 Reduced [2Fe-2S] ferredoxin + 8 H+ <=> Enzyme N6-(dihydrolipoyl)lysine + [Fe-S] cluster scaffold protein + 2 Hydrogen sulfide + 4 Fe2+ + 2 L-Methionine + 2 5'-Deoxyadenosine + 2 Oxidized [2Fe-2S] ferredoxin (R12423, EC 2.8.1.8). Catalysed by lipoyl synthase: lipA (Hsero_4771).
(3) From the substrate of step 1: Octanoyl-[acp] <=> [Glycine cleavage system H]-N6-octanoyl-L-lysine. Octanoyl-[acp] + Glycine cleavage system H <=> [Glycine cleavage system H]-N6-octanoyl-L-lysine + Acyl-carrier protein (R12428, EC 2.3.1.181). Catalysed by lipoyl(octanoyl) transferase: lipB.
(4) [Glycine cleavage system H]-N6-octanoyl-L-lysine <=> Dihydrolipoylprotein. [Glycine cleavage system H]-N6-octanoyl-L-lysine + [Fe-S] cluster scaffold protein carrying a [4Fe-4S]2+ cluster + 2 S-Adenosyl-L-methionine + 2 Reduced [2Fe-2S] ferredoxin + 8 H+ <=> Dihydrolipoylprotein + [Fe-S] cluster scaffold protein + 2 Hydrogen sulfide + 4 Fe2+ + 2 L-Methionine + 2 5'-Deoxyadenosine + 2 Oxidized [2Fe-2S] ferredoxin (R12424, EC 2.8.1.8). Catalysed by lipoyl synthase: lipA.

Reaction sequence 44:
(1) GMP <=> Guanosine. GMP + H2O <=> Guanosine + Orthophosphate (R01227, EC 3.1.3.5). Catalysed by 5'-nucleotidase: Hsero_4237; 5'/3'-nucleotidase: surE.
(2) Guanosine <=> Guanine. Guanosine + Orthophosphate <=> Guanine + alpha-D-Ribose 1-phosphate (R02147, EC 2.4.2.1). Catalysed by purine-nucleoside/S-methyl-5'-thioadenosine phosphorylase / adenosine deaminase: Hsero_3002; purine/pyrimidine-nucleoside phosphorylase: Hsero_1427.
(3) Guanine <=> Xanthine. Guanine + H2O <=> Xanthine + Ammonia (R01676, EC 3.5.4.3). Catalysed by guanine deaminase: guaD (Hsero_3265).
(4) Xanthine <=> Urate. Reaction R02103 (xdhA, xdhB), as in step 7 of reaction sequence 27.

Reaction sequence 45:
(1) Sedoheptulose 7-phosphate <=> D-glycero-alpha-D-manno-Heptose 7-phosphate (R09769, EC 5.3.1.28). Catalysed by D-sedoheptulose 7-phosphate isomerase: Hsero_4417, gmhA (Hsero_4671).
(2) D-glycero-alpha-D-manno-Heptose 7-phosphate <=> D-glycero-alpha-D-manno-Heptose 1,7-bisphosphate. D-glycero-alpha-D-manno-Heptose 7-phosphate + ATP <=> D-glycero-alpha-D-manno-Heptose 1,7-bisphosphate + ADP (R09770, EC 2.7.1.168). Catalysed by D-glycero-alpha-D-manno-heptose-7-phosphate kinase: Hsero_4413.

This pathway is Metabolic pathways - Herbaspirillum seropedicae SmR1.
KEGG pathway hse01100
